Pathway: Metabolic pathways - Bacillus licheniformis DSM 13 = ATCC 14580 (part 5 of 8)
KEGG pathway bld01100
Organism: Bacillus licheniformis DSM 13 = ATCC 14580 (Prokaryotes > Bacteria > Bacilli > Bacillus)
The steps and any description are KEGG's general ones. This genome's genes are matched to them by orthology.

## Further reactions
  Pyruvate <=> Oxaloacetate. ATP + Pyruvate + HCO3- <=> ADP + Orthophosphate + Oxaloacetate (R00344, EC 6.4.1.1). Catalysed by pyruvate carboxylase: pycA (BLi01703).
  2-Oxoglutarate <=> L-Glutamate. L-Glutamate + NADP+ + H2O <=> 2-Oxoglutarate + Ammonia + NADPH + H+ (R00248, EC 1.4.1.13, 1.4.1.4). Catalysed by glutamate dehydrogenase (NADP+): gdhA (BLi02964); glutamate synthase (NADPH) large chain: gltA (BLi02162); glutamate synthase (NADPH) small chain: gltB (BLi02161).
  D-Erythrose 4-phosphate + Glycerone phosphate <=> Sedoheptulose 1,7-bisphosphate. Sedoheptulose 1,7-bisphosphate <=> Glycerone phosphate + D-Erythrose 4-phosphate (R01829, EC 4.1.2.13). Catalysed by fructose-bisphosphate aldolase, class II: fbaA.
  trans-Anhydromevalonate 5-phosphate <=> Isopentenyl phosphate. trans-Anhydromevalonate 5-phosphate <=> Isopentenyl phosphate + CO2 (R12895, EC 4.1.1.126). Catalysed by flavin prenyltransferase: bsdB (BLi00426).
  (5S,6S)-6-Amino-5-hydroxycyclohexa-1,3-diene-1-carboxylate <=> (1R,6S)-6-Amino-5-oxocyclohex-2-ene-1-carboxylate (R09707, EC 5.3.3.17). Catalysed by trans-2,3-dihydro-3-hydroxyanthranilate isomerase: BLi00185.
  5-Aminopentanoate <=> 5-Oxopentanoate. 5-Aminopentanoate + 2-Oxoglutarate <=> 5-Oxopentanoate + L-Glutamate (R02274, EC 2.6.1.48). Catalysed by 4-aminobutyrate aminotransferase / (S)-3-amino-2-methylpropionate transaminase / 5-aminovalerate transaminase: gabT.
  5-Oxopentanoate <=> Glutarate. 5-Oxopentanoate + NAD+ + H2O <=> Glutarate + NADH + H+ (R02401, EC 1.2.1.20). Catalysed by succinate-semialdehyde dehydrogenase / glutarate-semialdehyde dehydrogenase: gabD.
  Hydroxypyruvate <=> D-Glycerate. D-Glycerate + NAD+ <=> Hydroxypyruvate + NADH + H+ (R01388, EC 1.1.1.26, 1.1.1.81). Catalysed by glyoxylate reductase: BLi03415; glyoxylate/hydroxypyruvate/2-ketogluconate reductase: yvcT (BLi03716).
  D-Glycerate <=> 2-Phospho-D-glycerate. D-Glycerate + ATP <=> 2-Phospho-D-glycerate + ADP (R08572, EC 2.7.1.165). Catalysed by glycerate 2-kinase: glxK (BLi05000).
  Glycolate + Oxygen <=> Glyoxylate + Hydrogen peroxide (R00475, EC 1.1.3.15). Catalysed by glycolate dehydrogenase FAD-linked subunit: glcD (BLi00330); glycolate dehydrogenase iron-sulfur subunit: BLi00329.
  Hydroxypyruvate <=> D-Glycerate. D-Glycerate + NADP+ <=> Hydroxypyruvate + NADPH + H+ (R01392, EC 1.1.1.79, 1.1.1.81). Catalysed by glyoxylate/hydroxypyruvate/2-ketogluconate reductase: yvcT.
  Uridine <=> alpha-D-Ribose 1-phosphate. Uridine + Orthophosphate <=> Uracil + alpha-D-Ribose 1-phosphate (R01876, EC 2.4.2.2). Catalysed by pyrimidine-nucleoside phosphorylase: pdp (BLi04227).
  4-Hydroxy-3-polyprenylbenzoate <=> 2-Polyprenylphenol. 2-Polyprenylphenol + CO2 <=> 4-Hydroxy-3-polyprenylbenzoate (R04985, EC 4.1.1.98). Catalysed by flavin prenyltransferase: bsdB.
  2-Methoxy-6-all-trans-polyprenyl-1,4-benzoquinol <=> 5-Methoxy-2-methyl-3-(all-trans-polyprenyl)benzene-1,4-diol. S-Adenosyl-L-methionine + 2-Methoxy-6-all-trans-polyprenyl-1,4-benzoquinol <=> S-Adenosyl-L-homocysteine + 5-Methoxy-2-methyl-3-(all-trans-polyprenyl)benzene-1,4-diol (R09737, EC 2.1.1.201). Catalysed by demethylmenaquinone methyltransferase / 2-methoxy-6-polyprenyl-1,4-benzoquinol methylase: menH.
  UDP-glucose <=> UDP-glucuronate. UDP-glucose + H2O + 2 NAD+ <=> UDP-glucuronate + 2 NADH + 2 H+ (R00286, EC 1.1.1.22). Catalysed by UDPglucose 6-dehydrogenase: tuaD (BLi03804).
  D-Xylulose <=> D-Xylulose 5-phosphate. ATP + D-Xylulose <=> ADP + D-Xylulose 5-phosphate (R01639, EC 2.7.1.17). Catalysed by xylulokinase: xylB (BLi04047).
  Cob(II)yrinate a,c diamide <=> Adenosyl cobyrinate a,c diamide. 2 ATP + 2 Cob(II)yrinate a,c diamide + [Reduced NADPH---hemoprotein reductase] <=> 2 Triphosphate + 2 Adenosyl cobyrinate a,c diamide + [Oxidized NADPH---hemoprotein reductase] (R12184, EC 2.5.1.17). Catalysed by cob(I)alamin adenosyltransferase: yvqK (BLi03499).
  (3S)-3-Hydroxyadipyl-CoA <=> 3-Oxoadipyl-CoA. (3S)-3-Hydroxyadipyl-CoA + NAD+ <=> 3-Oxoadipyl-CoA + NADH + H+ (R06941, EC 1.1.1.157). Catalysed by 3-hydroxybutyryl-CoA dehydrogenase: mmgB (BLi03967).
  3-Oxoadipyl-CoA <=> Succinyl-CoA. Succinyl-CoA + Acetyl-CoA <=> CoA + 3-Oxoadipyl-CoA (R00829, EC 2.3.1.16). Catalysed by acetyl-CoA acyltransferase: fadA.
  D-Fructose 6-phosphate <=> D-Mannose 6-phosphate. D-Mannose 6-phosphate <=> D-Fructose 6-phosphate (R00772, EC 5.3.1.8). Catalysed by mannose-6-phosphate isomerase: manA (BLi02107), pmi (BLi03822).
  Oxaloacetate <=> L-Aspartate. L-Aspartate + 2-Oxoglutarate <=> Oxaloacetate + L-Glutamate (R00355, EC 2.6.1.1). Catalysed by aspartate aminotransferase: aspB.
  N-Acetyl-L-citrulline <=> L-Citrulline. N-Acetyl-L-citrulline + H2O <=> Acetate + L-Citrulline (R09107, EC 3.5.1.16). Catalysed by acetylornithine deacetylase: yodQ.
  Anthraniloyl-CoA <=> 2-Methylquinolin-4-ol. Anthraniloyl-CoA + 2 Malonyl-CoA <=> 2-Methylquinolin-4-ol + 3 CO2 + 3 CoA (R12049, EC 2.3.1.-). Catalysed by acyl carrier protein: acpP (BLi01813).
  Indoleglycerol phosphate <=> Indole. Indoleglycerol phosphate <=> Indole + D-Glyceraldehyde 3-phosphate (R02340, EC 4.2.1.20). Catalysed by tryptophan synthase alpha chain: trpA; tryptophan synthase beta chain: trpB.
  Nitric oxide <=> Nitrous oxide. 2 Nitric oxide + 2 Ferrocytochrome c + 2 H+ <=> Nitrous oxide + 2 Ferricytochrome c + H2O (R00294, EC 1.7.2.5). Catalysed by nitric oxide reductase subunit B: norB (BLi02084).
  Acetate <=> Acetyl-CoA. ATP + Acetate + CoA <=> AMP + Diphosphate + Acetyl-CoA (R00235, EC 6.2.1.1). Catalysed by acetyl-CoA synthetase: acsA1 (BLi02138), ytcI (BLi03098), acsA (BLi03119).
  2-Amino-3-carboxymuconate semialdehyde <=> 2-Aminomuconate semialdehyde. 2-Amino-3-carboxymuconate semialdehyde <=> 2-Aminomuconate semialdehyde + CO2 (R04323, EC 4.1.1.45). Catalysed by aminocarboxymuconate-semialdehyde decarboxylase: BLi03996.
  2-Aminomuconate semialdehyde <=> 2-Aminomuconate. 2-Aminomuconate semialdehyde + NAD+ + H2O <=> 2-Aminomuconate + H+ + NADH (R03889, EC 1.2.1.32). Catalysed by aminomuconate-semialdehyde/2-hydroxymuconate-6-semialdehyde dehydrogenase: dmpC.
  5,10-Methylenetetrahydrofolate <=> 5-Methyltetrahydrofolate. 5-Methyltetrahydrofolate + NAD+ <=> 5,10-Methylenetetrahydrofolate + NADH + H+ (R07168, EC 1.5.1.54). Catalysed by methionine synthase / methylenetetrahydrofolate reductase (NADH): yitJ.
  2-Oxo-3-hydroxy-4-phosphobutanoate <=> O-Phospho-4-hydroxy-L-threonine. O-Phospho-4-hydroxy-L-threonine + 2-Oxoglutarate <=> 2-Oxo-3-hydroxy-4-phosphobutanoate + L-Glutamate (R05085, EC 2.6.1.52). Catalysed by phosphoserine aminotransferase: serC.
  L-4-Hydroxyphenylglycine + L-Arginine + L-Serine <=> Nocardicin G. 5 ATP + 3 L-4-Hydroxyphenylglycine + L-Arginine + L-Serine + H2O <=> 5 AMP + 5 Diphosphate + Nocardicin G + L-4-Hydroxyphenylglycyl-L-arginine (R10880). Catalysed by MbtH protein: BLi03897.
  D-Galactonate <=> 2-Dehydro-3-deoxy-D-galactonate. D-Galactonate <=> 2-Dehydro-3-deoxy-D-galactonate + H2O (R03033, EC 4.2.1.6). Catalysed by galactonate dehydratase: dgoD (BLi04070).
  Thiamin monophosphate <=> Thiamine. Thiamin monophosphate + H2O <=> Thiamine + Orthophosphate (R02135, EC 3.1.3.1, 3.1.3.100). Catalysed by alkaline phosphatase: phoB; ribosome biogenesis GTPase / thiamine phosphate phosphatase: rsgA (BLi01171), cpgA (BLi01799).
  Thiamine <=> Thiamin diphosphate. ATP + Thiamine <=> AMP + Thiamin diphosphate (R00619, EC 2.7.6.2). Catalysed by thiamine pyrophosphokinase: thiN (BLi01801).
  UDP-N-acetyl-alpha-D-glucosamine <=> UDP-2-acetamido-2,6-dideoxy-beta-L-arabino-hexos-4-ulose. UDP-N-acetyl-alpha-D-glucosamine <=> UDP-2-acetamido-2,6-dideoxy-beta-L-arabino-hexos-4-ulose + H2O (R09697, EC 4.2.1.115). Catalysed by UDP-N-acetylglucosamine 4,6-dehydratase: BLi02205.
  2-trans,6-trans-Farnesal <=> Farnesoic acid. 2-trans,6-trans-Farnesal + NAD+ + H2O <=> Farnesoic acid + NADH + H+ (R08146, EC 1.2.1.3). Catalysed by aldehyde dehydrogenase (NAD+): dhaS (BLi02249), ywdH (BLi04011).
  (S)-Allantoin <=> Allantoate. (S)-Allantoin + H2O <=> Allantoate (R02425, EC 3.5.2.5). Catalysed by allantoinase: pucH (BLi01126).
  L-Threonine <=> 2-Oxobutanoate. L-Threonine <=> 2-Oxobutanoate + Ammonia (R00996, EC 4.3.1.19). Catalysed by threonine dehydratase: ilvA (BLi02315).
  Pimelate <=> Pimeloyl-CoA. ATP + Pimelate + CoA <=> AMP + Diphosphate + Pimeloyl-CoA (R03209, EC 6.2.1.14). Catalysed by 6-carboxyhexanoate--CoA ligase: bioW (BLi00766).
  7,8-Dihydroneopterin 3'-triphosphate <=> 6-Pyruvoyltetrahydropterin. 7,8-Dihydroneopterin 3'-triphosphate <=> 6-Pyruvoyltetrahydropterin + Triphosphate (R04286, EC 4.2.3.12). Catalysed by 6-pyruvoyltetrahydropterin/6-carboxytetrahydropterin synthase: queD.
  Ammonia <=> L-Glutamine. ATP + L-Glutamate + Ammonia <=> ADP + Orthophosphate + L-Glutamine (R00253, EC 6.3.1.2). Catalysed by glutamine synthetase: glnA (BLi01993).
  Phosphoenolpyruvate <=> (2R)-O-Phospho-3-sulfolactate. (2R)-O-Phospho-3-sulfolactate <=> Sulfite + Phosphoenolpyruvate (R07476, EC 4.4.1.19). Catalysed by phosphosulfolactate synthase: yitD (BLi02155).
  (2R)-3-Sulfolactate <=> 3-Sulfopyruvate. (2R)-3-Sulfolactate + NAD+ <=> 3-Sulfopyruvate + NADH + H+ (R07136, EC 1.1.1.37). Catalysed by malate dehydrogenase: mdh.
  L-Arginine <=> L-Ornithine + Urea. L-Arginine + H2O <=> L-Ornithine + Urea (R00551, EC 3.5.3.1). Catalysed by arginase: rocF1 (BLi00198), rocF2 (BLi00424), BLi00584.
  L-Aspartate 4-semialdehyde <=> L-2,4-Diaminobutanoate. L-Glutamate + L-Aspartate 4-semialdehyde <=> 2-Oxoglutarate + L-2,4-Diaminobutanoate (R06977, EC 2.6.1.76). Catalysed by diaminobutyrate-2-oxoglutarate transaminase: rhbA (BLi01183).
  Propanoyl-CoA <=> Propenoyl-CoA. Electron-transferring flavoprotein + Propanoyl-CoA <=> Reduced electron-transferring flavoprotein + Propenoyl-CoA (R04432, EC 1.3.8.1). Catalysed by butyryl-CoA dehydrogenase: acdA.
  3-Oxopropanoate <=> Acetyl-CoA. 3-Oxopropanoate + CoA + NAD+ <=> Acetyl-CoA + CO2 + NADH + H+ (R00705, EC 1.2.1.18, 1.2.1.27). Catalysed by malonate-semialdehyde dehydrogenase (acetylating) / methylmalonate-semialdehyde dehydrogenase: iolA1 (BLi02104), iolA2 (BLi04251).
  3-Oxopropanoate <=> Acetyl-CoA. 3-Oxopropanoate + CoA + NADP+ <=> Acetyl-CoA + CO2 + NADPH + H+ (R00706, EC 1.2.1.18). Catalysed by malonate-semialdehyde dehydrogenase (acetylating) / methylmalonate-semialdehyde dehydrogenase: iolA1, iolA2.
  O-Phospho-L-homoserine <=> L-Threonine. O-Phospho-L-homoserine + H2O <=> L-Threonine + Orthophosphate (R01466, EC 4.2.3.1). Catalysed by threonine synthase: thrC1 (BLi02779), thrC2 (BLi03413).
  Reduced FMN <=> FMN. Reduced FMN + NAD+ <=> FMN + NADH + H+ (R05705, EC 1.5.1.39). Catalysed by FMN reductase [NAD(P)H]: nfrA1 (BLi00470).
  3,4-Dihydroxyphenylacetate <=> 2-Hydroxy-5-carboxymethylmuconate semialdehyde. 3,4-Dihydroxyphenylacetate + Oxygen <=> 2-Hydroxy-5-carboxymethylmuconate semialdehyde (R03303, EC 1.13.11.15). Catalysed by 3,4-dihydroxyphenylacetate 2,3-dioxygenase: BLi03991.
  Ascorbate <=> L-Ascorbate 6-phosphate. Protein N(pi)-phospho-L-histidine + Ascorbate <=> Protein histidine + L-Ascorbate 6-phosphate (R07671, EC 2.7.1.194). Catalysed by ascorbate PTS system EIIA or EIIAB component: BLi00492; ascorbate PTS system EIIB component: BLi00493; ascorbate PTS system EIIC component: ulaA (BLi00494).
  L-Ribulose 5-phosphate <=> D-Xylulose 5-phosphate (R05850, EC 5.1.3.4). Catalysed by L-ribulose-5-phosphate 4-epimerase: araD1 (BLi02063), araD2 (BLi03026).
  Long-chain acyl-[acyl-carrier protein] <=> Pimeloyl-[acyl-carrier protein]. Long-chain acyl-[acyl-carrier protein] + 2 Reduced flavodoxin + 3 Oxygen <=> Pimeloyl-[acyl-carrier protein] + n-Alkanal + 2 Oxidized flavodoxin + 3 H2O (R10123, EC 1.14.14.46). Catalysed by pimeloyl-[acyl-carrier protein] synthase: bioI (BLi00771).
  L-Serine <=> Pyruvate. L-Serine <=> Pyruvate + Ammonia (R00220, EC 4.3.1.17, 4.3.1.19). Catalysed by L-serine dehydratase: sdaAB (BLi01806), sdaAA (BLi01807); threonine dehydratase: ilvA.
  3-Aminopropanal <=> beta-Alanine. 3-Aminopropanal + NAD+ + H2O <=> beta-Alanine + NADH + H+ (R00904, EC 1.2.1.3). Catalysed by aldehyde dehydrogenase (NAD+): dhaS, ywdH.
  8-Amino-7-(carboxyamino)nonanoate <=> Dethiobiotin. 8-Amino-7-(carboxyamino)nonanoate + ATP <=> Dethiobiotin + ADP + Orthophosphate (R12934, EC 6.3.3.3). Catalysed by dethiobiotin synthetase: bioD.
  UDP-N-acetyl-alpha-D-glucosamine <=> UDP-N-acetyl-2-amino-2-deoxy-D-glucuronate. UDP-N-acetyl-alpha-D-glucosamine + 2 NAD+ + H2O <=> UDP-N-acetyl-2-amino-2-deoxy-D-glucuronate + 2 NADH + 2 H+ (R00421, EC 1.1.1.136). Catalysed by UDP-N-acetyl-D-glucosamine dehydrogenase: BLi00810.
  UDP-N-acetyl-2-amino-2-deoxy-D-glucuronate <=> UDP-2-acetamido-2-deoxy-alpha-D-ribo-hex-3-uluronate. UDP-N-acetyl-2-amino-2-deoxy-D-glucuronate + NAD+ <=> UDP-2-acetamido-2-deoxy-alpha-D-ribo-hex-3-uluronate + NADH + H+ (R10140, EC 1.1.1.335). Catalysed by UDP-N-acetyl-2-amino-2-deoxyglucuronate dehydrogenase: yrbE (BLi00809).
  Decaprenol phosphate + UDP-N-acetyl-D-glucosamine <=> GlcNAc-pyrophosphoryldecaprenol. UDP-N-acetyl-D-glucosamine + Decaprenol phosphate <=> UMP + GlcNAc-pyrophosphoryldecaprenol (R12075, EC 2.7.8.35). Catalysed by UDP-GlcNAc:undecaprenyl-phosphate/decaprenyl-phosphate GlcNAc-1-phosphate transferase: tagO (BLi03798).
  S-Adenosyl-L-methionine <=> S-Adenosyl-L-homocysteine. S-Adenosyl-L-methionine + DNA cytosine <=> S-Adenosyl-L-homocysteine + 5-Methylcytosine in DNA (R04858, EC 2.1.1.37). Catalysed by DNA (cytosine-5)-methyltransferase 1: BLi02974.
  1D-myo-Inositol 3-phosphate <=> myo-Inositol. 1D-myo-Inositol 3-phosphate + H2O <=> myo-Inositol + Orthophosphate (R01187, EC 3.1.3.25). Catalysed by myo-inositol-1(or 4)-monophosphatase: yktC (BLi01685).
  N4-Acetylaminobutanal <=> 4-Acetamidobutanoate. N4-Acetylaminobutanal + NAD+ + H2O <=> 4-Acetamidobutanoate + NADH + H+ (R05050, EC 1.2.1.3). Catalysed by aldehyde dehydrogenase (NAD+): dhaS, ywdH.
  1-Acyl-sn-glycerol 3-phosphate <=> Phosphatidate. Phosphatidate + CoA <=> 1-Acyl-sn-glycerol 3-phosphate + Acyl-CoA (R02241, EC 2.3.1.51). Catalysed by 1-acyl-sn-glycerol-3-phosphate acyltransferase: plsC (BLi01022).
  [Lipoyl-carrier protein E2]-N6-octanoyl-L-lysine <=> Enzyme N6-(dihydrolipoyl)lysine. [Lipoyl-carrier protein E2]-N6-octanoyl-L-lysine + [Fe-S] cluster scaffold protein carrying a [4Fe-4S]2+ cluster + 2 S-Adenosyl-L-methionine + 2 Reduced [2Fe-2S] ferredoxin + 8 H+ <=> Enzyme N6-(dihydrolipoyl)lysine + [Fe-S] cluster scaffold protein + 2 Hydrogen sulfide + 4 Fe2+ + 2 L-Methionine + 2 5'-Deoxyadenosine + 2 Oxidized [2Fe-2S] ferredoxin (R12423, EC 2.8.1.8). Catalysed by lipoyl synthase: lipA.
  2,5-Dioxopentanoate <=> 2-Oxoglutarate. 2,5-Dioxopentanoate + NADP+ + H2O <=> 2-Oxoglutarate + NADPH + H+ (R00264, EC 1.2.1.3). Catalysed by aldehyde dehydrogenase (NAD+): dhaS, ywdH.
  alpha-D-Glucose 6-phosphate <=> D-Glucose 1-phosphate. D-Glucose 1-phosphate <=> alpha-D-Glucose 6-phosphate (R00959, EC 5.4.2.2). Catalysed by phosphoglucomutase: pgcA.
  Pectin <=> Pectate. Pectin + n H2O <=> n Methanol + Pectate (R02362, EC 3.1.1.11). Catalysed by pectinesterase: BLi03498.
  Fe-coproporphyrin III <=> Heme. Fe-coproporphyrin III + 2 S-Adenosyl-L-methionine <=> Heme + 2 CO2 + 2 5'-Deoxyadenosine + 2 L-Methionine (R12002, EC 1.3.98.6). Catalysed by AdoMet-dependent heme synthase: BLi02077.
  L-Arogenate <=> L-Phenylalanine. L-Arogenate <=> L-Phenylalanine + H2O + CO2 (R00691, EC 4.2.1.51). Catalysed by prephenate dehydratase: pheA.
  L-Glutamate 5-semialdehyde <=> L-Glutamate. L-Glutamate 5-semialdehyde + NADP+ + H2O <=> L-Glutamate + NADPH + H+ (R13148, EC 1.2.1.88). Catalysed by 1-pyrroline-5-carboxylate dehydrogenase: rocA (BLi00374).
  Nitrate <=> Nitrite. Nitrate + Hydroquinone <=> Nitrite + Quinone + H2O (R09497, EC 1.7.5.1). Catalysed by nitrate reductase / nitrite oxidoreductase, alpha subunit: narG; nitrate reductase / nitrite oxidoreductase, beta subunit: narH; nitrate reductase gamma subunit: narI.
  UDP-N-acetyl-alpha-D-glucosamine <=> UDP-N-acetyl-D-mannosamine (R00420, EC 5.1.3.14). Catalysed by UDP-N-acetylglucosamine 2-epimerase (non-hydrolysing): mnaA (BLi03812).
  Hexadecanoic acid <=> Palmitoyl-CoA. ATP + Hexadecanoic acid + CoA <=> AMP + Palmitoyl-CoA + Diphosphate (R01280, EC 6.2.1.3). Catalysed by long-chain-fatty-acid---CoA ligase: lcfB (BLi01103), lcfA (BLi03003).
  D-Ribose 5-phosphate <=> 5-Phospho-alpha-D-ribose 1-diphosphate. ATP + D-Ribose 5-phosphate <=> AMP + 5-Phospho-alpha-D-ribose 1-diphosphate (R01049, EC 2.7.6.1). Catalysed by ribose-phosphate pyrophosphokinase: prs (BLi00064).
  D-Ribose 5-phosphate + D-Glyceraldehyde 3-phosphate + L-Glutamine <=> Pyridoxal phosphate. D-Ribose 5-phosphate + D-Glyceraldehyde 3-phosphate + L-Glutamine <=> Pyridoxal phosphate + L-Glutamate + 3 H2O + Orthophosphate (R10089, EC 4.3.3.6). Catalysed by pyridoxal 5'-phosphate synthase pdxS subunit: pdxS (BLi00016); pyridoxal 5'-phosphate synthase pdxT subunit: pdxT (BLi00017).
  2-Oxoadipate <=> Glutaryl-CoA. 2-Oxoadipate + CoA + NAD+ <=> Glutaryl-CoA + CO2 + NADH + H+ (R01933, EC 1.2.1.-). Catalysed by dihydrolipoyl dehydrogenase: acoL, pdhD, lpdV; 2-oxoglutarate dehydrogenase E2 component (dihydrolipoamide succinyltransferase): odhB.
  Cadaverine <=> N-Hydroxycadaverine. Cadaverine + FADH2 + Oxygen <=> N-Hydroxycadaverine + FAD + H2O (R13598, EC 1.14.13.-). Catalysed by putrescine/cadaverine/1,3-diaminopropane N-hydroxylase: rhbE (BLi01187).
  Malonyl-[acyl-carrier protein] + Hexadecanoyl-[acp] <=> 3-Oxostearoyl-[acp]. Hexadecanoyl-[acp] + Malonyl-[acyl-carrier protein] <=> 3-Oxostearoyl-[acp] + Acyl-carrier protein + CO2 (R07762, EC 2.3.1.179). Catalysed by 3-oxoacyl-[acyl-carrier-protein] synthase II: fabF.
  3-Oxostearoyl-[acp] <=> (3R)-3-Hydroxyoctadecanoyl-[acyl-carrier protein]. 3-Oxostearoyl-[acp] + NADPH + H+ <=> (3R)-3-Hydroxyoctadecanoyl-[acyl-carrier protein] + NADP+ (R07763, EC 1.1.1.100). Catalysed by 3-oxoacyl-[acyl-carrier protein] reductase: yusR, fabG1, fabG2, ymfI, BLi02819, yvaG, ytkK, fabG3.
  (3R)-3-Hydroxyoctadecanoyl-[acyl-carrier protein] <=> (2E)-Octadecenoyl-[acp]. (3R)-3-Hydroxyoctadecanoyl-[acyl-carrier protein] <=> (2E)-Octadecenoyl-[acp] + H2O (R07764, EC 2.3.1.-, 4.2.1.-). Catalysed by 3-hydroxyacyl-[acyl-carrier-protein] dehydratase: BLi00490, ywpB.
  (2E)-Octadecenoyl-[acp] <=> Octadecanoyl-[acyl-carrier protein]. (2E)-Octadecenoyl-[acp] + NADH + H+ <=> Octadecanoyl-[acyl-carrier protein] + NAD+ (R07765, EC 1.3.1.9). Catalysed by enoyl-[acyl-carrier protein] reductase I: fabI.
  Octanoic acid <=> [Lipoyl-carrier protein E2]-N6-octanoyl-L-lysine. ATP + Octanoic acid + Lipoyl-carrier protein E2 <=> [Lipoyl-carrier protein E2]-N6-octanoyl-L-lysine + AMP + Diphosphate (R12429, EC 6.3.1.20). Catalysed by lipoate---protein ligase: lplJ (BLi01102).
  Retinol <=> Retinal. Retinol + NAD+ <=> Retinal + NADH + H+ (R02124, EC 1.1.1.1). Catalysed by S-(hydroxymethyl)glutathione dehydrogenase / alcohol dehydrogenase: adhB (BLi03831).
  CoA <=> Acyl-carrier protein. CoA + Apo-[acyl-carrier protein] <=> Adenosine 3',5'-bisphosphate + Acyl-carrier protein (R01625, EC 2.7.8.-). Catalysed by 4'-phosphopantetheinyl transferase: sfp (BLi00407).
  Butanoyl-CoA <=> Acetoacetyl-CoA. Butanoyl-CoA + Acetoacetate <=> Butanoic acid + Acetoacetyl-CoA (R01365, EC 2.8.3.9). Catalysed by acetate CoA/acetoacetate CoA-transferase alpha subunit: yodS (BLi02298); acetate CoA/acetoacetate CoA-transferase beta subunit: yodR (BLi02297).
  Acetoacetyl-CoA <=> Acetoacetate. Acetoacetyl-CoA + Acetate <=> Acetoacetate + Acetyl-CoA (R01359, EC 2.8.3.8). Catalysed by acetate CoA/acetoacetate CoA-transferase alpha subunit: yodS; acetate CoA/acetoacetate CoA-transferase beta subunit: yodR.
  Acetoacetyl-CoA <=> (S)-3-Hydroxybutanoyl-CoA. (S)-3-Hydroxybutanoyl-CoA + NADP+ <=> Acetoacetyl-CoA + NADPH + H+ (R01976, EC 1.1.1.157). Catalysed by 3-hydroxybutyryl-CoA dehydrogenase: mmgB.
  3-Oxopropanoate <=> beta-Alanine. beta-Alanine + 2-Oxoglutarate <=> 3-Oxopropanoate + L-Glutamate (R00908, EC 2.6.1.19). Catalysed by 4-aminobutyrate aminotransferase / (S)-3-amino-2-methylpropionate transaminase / 5-aminovalerate transaminase: gabT.
  Propanoyl-CoA <=> Propanoyl phosphate. Propanoyl-CoA + Orthophosphate <=> Propanoyl phosphate + CoA (R00921, EC 2.3.1.8). Catalysed by phosphate acetyltransferase: pta.
  Propanoyl-CoA <=> 2-Methylacetoacetyl-CoA. Propanoyl-CoA + Acetyl-CoA <=> CoA + 2-Methylacetoacetyl-CoA (R00927, EC 2.3.1.16). Catalysed by acetyl-CoA acyltransferase: fadA.
  Propanoyl-CoA <=> Enzyme N6-(S-propyldihydrolipoyl)lysine. Propanoyl-CoA + Enzyme N6-(dihydrolipoyl)lysine <=> CoA + Enzyme N6-(S-propyldihydrolipoyl)lysine (R10998, EC 2.3.1.168). Catalysed by 2-oxoisovalerate dehydrogenase E2 component (dihydrolipoyl transacylase): bkdB.
  Fumarate <=> L-Aspartate. L-Aspartate <=> Fumarate + Ammonia (R00490, EC 4.3.1.1). Catalysed by aspartate ammonia-lyase: ansB1 (BLi00528), ansB2 (BLi04139).
  L-Glutamate <=> L-Glutamine. L-Glutamine + H2O <=> L-Glutamate + Ammonia (R00256, EC 3.5.1.2, 6.3.5.5). Catalysed by glutaminase: glsA (BLi00274), ylaM (BLi01700); carbamoyl-phosphate synthase large subunit: carB, pyrAB; carbamoyl-phosphate synthase small subunit: carA, pyrAA; phosphoribosylformylglycinamidine synthase subunit PurQ / glutaminase: purQ.
  2-Oxoglutaramate <=> 2-Oxoglutarate. 2-Oxoglutaramate + H2O <=> 2-Oxoglutarate + Ammonia (R00269, EC 3.5.1.3). Catalysed by omega-amidase: mtnU (BLi01513).
  L-Glutamate <=> D-Glutamate (R00260, EC 5.1.1.3). Catalysed by glutamate racemase: racE (BLi02987).
  2-Oxoglutarate <=> L-Glutamate. 2 L-Glutamate + NADP+ <=> L-Glutamine + 2-Oxoglutarate + NADPH + H+ (R00114, EC 1.4.1.13). Catalysed by glutamate synthase (NADPH) large chain: gltA; glutamate synthase (NADPH) small chain: gltB.
  L-Glutamate <=> (S)-1-Pyrroline-5-carboxylate. (S)-1-Pyrroline-5-carboxylate + NAD+ + 2 H2O <=> L-Glutamate + NADH + H+ (R00707, EC 1.2.1.88). Catalysed by 1-pyrroline-5-carboxylate dehydrogenase: rocA.
  2-Oxoglutarate <=> L-Glutamate. L-Glutamate + NAD+ + H2O <=> 2-Oxoglutarate + Ammonia + NADH + H+ (R00243, EC 1.4.1.2). Catalysed by glutamate dehydrogenase: gudB (BLi02435).
  Glyoxylate <=> Glycolate. Glycolate + NADP+ <=> Glyoxylate + NADPH + H+ (R00465, EC 1.1.1.79). Catalysed by glyoxylate/hydroxypyruvate/2-ketogluconate reductase: yvcT.
  (4R)-4-Hydroxy-2-oxoglutarate <=> L-erythro-4-Hydroxyglutamate. L-erythro-4-Hydroxyglutamate + 2-Oxoglutarate <=> (4R)-4-Hydroxy-2-oxoglutarate + L-Glutamate (R05052, EC 2.6.1.1). Catalysed by aspartate aminotransferase: aspB.
  L-erythro-4-Hydroxyglutamate <=> L-1-Pyrroline-3-hydroxy-5-carboxylate. L-1-Pyrroline-3-hydroxy-5-carboxylate + NAD+ + 2 H2O <=> L-erythro-4-Hydroxyglutamate + NADH + H+ (R04444, EC 1.2.1.88). Catalysed by 1-pyrroline-5-carboxylate dehydrogenase: rocA.
  L-erythro-4-Hydroxyglutamate <=> L-1-Pyrroline-3-hydroxy-5-carboxylate. L-1-Pyrroline-3-hydroxy-5-carboxylate + NADP+ + 2 H2O <=> L-erythro-4-Hydroxyglutamate + NADPH + H+ (R04445, EC 1.2.1.88). Catalysed by 1-pyrroline-5-carboxylate dehydrogenase: rocA.
  L-erythro-4-Hydroxyglutamate <=> L-4-Hydroxyglutamate semialdehyde. L-erythro-4-Hydroxyglutamate + NADH + H+ <=> L-4-Hydroxyglutamate semialdehyde + NAD+ + H2O (R05051, EC 1.2.1.88). Catalysed by 1-pyrroline-5-carboxylate dehydrogenase: rocA.
  (4R)-4-Hydroxy-2-oxoglutarate <=> L-erythro-4-Hydroxyglutamate. D-Aspartate + (4R)-4-Hydroxy-2-oxoglutarate <=> Oxaloacetate + L-erythro-4-Hydroxyglutamate (R05053, EC 2.6.1.21). Catalysed by D-alanine transaminase: dat (BLi01040).
  Glyoxylate <=> Glycolate. Glycolate + Acceptor <=> Glyoxylate + Reduced acceptor (R00476, EC 1.1.99.14). Catalysed by glycolate dehydrogenase FAD-linked subunit: glcD; glycolate dehydrogenase iron-sulfur subunit: BLi00329.
  Pyridoxine <=> Pyridoxine phosphate. ATP + Pyridoxine <=> ADP + Pyridoxine phosphate (R01909, EC 2.7.1.35). Catalysed by pyridoxine kinase: pdxK (BLi04014).
  Glycine <=> L-2-Amino-3-oxobutanoic acid. Acetyl-CoA + Glycine <=> CoA + L-2-Amino-3-oxobutanoic acid (R00371, EC 2.3.1.29). Catalysed by glycine C-acetyltransferase: kbl (BLi01924).
  L-Threonine <=> L-2-Amino-3-oxobutanoic acid. L-Threonine + NAD+ <=> L-2-Amino-3-oxobutanoic acid + NADH + H+ (R01465, EC 1.1.1.103). Catalysed by threonine 3-dehydrogenase: tdh (BLi01923).
  Ammonia <=> Carbamoyl phosphate. ATP + Ammonia + HCO3- <=> ADP + Carbamoyl phosphate + H2O (R00150, EC 2.7.2.2). Catalysed by carbamate kinase: cpkA (BLi01134), arcC (BLi04166).
  Carbamoyl phosphate + Oxamate <=> Oxalureate. Carbamoyl phosphate + Oxamate <=> Orthophosphate + Oxalureate (R02937, EC 2.1.3.5). Catalysed by oxamate carbamoyltransferase subunit AllF: fdrA (BLi01131).
  Acetate <=> Acetyl adenylate. ATP + Acetate <=> Diphosphate + Acetyl adenylate (R00316, EC 6.2.1.1). Catalysed by acetyl-CoA synthetase: acsA1, ytcI, acsA.
  Acetyl adenylate <=> Acetyl-CoA. Acetyl adenylate + CoA <=> AMP + Acetyl-CoA (R00236, EC 6.2.1.1). Catalysed by acetyl-CoA synthetase: acsA1, ytcI, acsA.
  Acetaldehyde <=> Acetate. Acetaldehyde + NAD+ + H2O <=> Acetate + NADH + H+ (R00710, EC 1.2.1.3). Catalysed by aldehyde dehydrogenase (NAD+): dhaS, ywdH.
  Pyruvate <=> Acetyl phosphate. Pyruvate + Orthophosphate + Oxygen <=> Acetyl phosphate + Hydrogen peroxide + CO2 (R00207, EC 1.2.3.3). Catalysed by pyruvate oxidase: ydaP (BLi00520).
  Acetyl phosphate <=> Acetate. Acetyl phosphate + H2O <=> Acetate + Orthophosphate (R00317, EC 3.6.1.7). Catalysed by acylphosphatase: yflL (BLi00788).
  Pyruvate <=> Acetyl-CoA. Pyruvate + CoA + NAD+ <=> Acetyl-CoA + CO2 + NADH + H+ (R00209, EC 1.2.1.104). Catalysed by pyruvate dehydrogenase E1 component subunit alpha: pdhA (BLi01674); pyruvate dehydrogenase E1 component subunit beta: pdhB (BLi01675); dihydrolipoyl dehydrogenase: acoL, pdhD, lpdV; pyruvate dehydrogenase E2 component (dihydrolipoyllysine-residue acetyltransferase): acoC (BLi00851), pdhC (BLi01676).
  Pyruvate <=> Acetyl-CoA. Acetyl-CoA + Formate <=> CoA + Pyruvate (R00212, EC 2.3.1.54). Catalysed by formate C-acetyltransferase: pflB (BLi02132).
  Pyruvate <=> (S)-Lactate. (S)-Lactate + NAD+ <=> Pyruvate + NADH + H+ (R00703, EC 1.1.1.27). Catalysed by L-lactate dehydrogenase: ldh (BLi00366).
  Pyruvate <=> L-Cysteine. L-Cysteine + H2O <=> Hydrogen sulfide + Pyruvate + Ammonia (R00782, EC 4.4.1.1, 4.4.1.13). Catalysed by cysteine-S-conjugate beta-lyase: metC; cysteine-S-conjugate beta-lyase: patB; cystathionine gamma-lyase / homocysteine desulfhydrase: mccB.
  L-Cystine <=> Thiocysteine. L-Cystine + H2O <=> Pyruvate + Ammonia + Thiocysteine (R02408, EC 4.4.1.1, 4.4.1.13). Catalysed by cysteine-S-conjugate beta-lyase: metC; cysteine-S-conjugate beta-lyase: patB; cystathionine gamma-lyase / homocysteine desulfhydrase: mccB.
  L-Cysteate <=> 3-Sulfopyruvate. L-Cysteate + 2-Oxoglutarate <=> 3-Sulfopyruvate + L-Glutamate (R02433, EC 2.6.1.1). Catalysed by aspartate aminotransferase: aspB.
  Pyruvate <=> D-Alanine. D-Alanine + 2-Oxoglutarate <=> Pyruvate + D-Glutamate (R01148, EC 2.6.1.21). Catalysed by D-alanine transaminase: dat.
  D-Alanine <=> D-Alanyl-D-alanine. ATP + 2 D-Alanine <=> ADP + Orthophosphate + D-Alanyl-D-alanine (R01150, EC 6.3.2.4). Catalysed by D-alanine-D-alanine ligase: ddl (BLi00543).
  D-Alanine <=> O-D-Alanyl-poly(ribitol phosphate). ATP + D-Alanine + Poly(ribitol phosphate) <=> AMP + Diphosphate + O-D-Alanyl-poly(ribitol phosphate) (R02718, EC 6.1.1.13). Catalysed by D-alanine--poly(phosphoribitol) ligase subunit 1: dltA (BLi04080); D-alanine--poly(phosphoribitol) ligase subunit 2: dltC (BLi04082).
  Pyruvate <=> D-Alanine. D-Amino acid + Pyruvate <=> 2-Oxo acid + D-Alanine (R01344, EC 2.6.1.21). Catalysed by D-alanine transaminase: dat.
  Pyruvate <=> Mercaptopyruvate. Mercaptopyruvate + Thioredoxin <=> Hydrogen sulfide + Pyruvate + Thioredoxin disulfide (R03105, EC 2.8.1.2). Catalysed by thiosulfate/3-mercaptopyruvate sulfurtransferase: BLi00344.
  3-Sulfinylpyruvate <=> 3-Sulfino-L-alanine. 3-Sulfino-L-alanine + 2-Oxoglutarate <=> 3-Sulfinylpyruvate + L-Glutamate (R02619, EC 2.6.1.1). Catalysed by aspartate aminotransferase: aspB.
  L-Cysteine + [Enzyme]-cysteine <=> [Enzyme]-S-sulfanylcysteine. [Enzyme]-cysteine + L-Cysteine <=> [Enzyme]-S-sulfanylcysteine + L-Alanine (R07460, EC 2.8.1.7). Catalysed by cysteine desulfurase: yrvO (BLi02876), nifS (BLi02915), nifZ (BLi03101).
